A KEGG organism pathway
Organism: Gordonia sp. PS3 (Prokaryotes > Bacteria > Actinomycetota > Gordonia)
Projected from a reference pathway through KEGG orthologs, so not all of it need apply to this organism.
Only part of this genome's gene assignments is listed here.

[Interactions and regulation (reference wiring, genes placed by orthology)]
* ACE11G_10065 [fruK] is linked to beta-D-Fructose 1,6-bisphosphate (relation type not given).
* N-Acetyl-D-glucosamine is linked to nagE (relation type not given).
* nagE is linked to N-Acetyl-D-glucosamine 6-phosphate (relation type not given).

[Genes]
* ACE11G_10065: 1-phosphofructokinase family hexose kinase [K00882; EC 2.7.1.56]
* ACE11G_10070: fructose-specific PTS transporter subunit EIIC [K02770; EC 2.7.1.202]
* nagE (ACE11G_13085): (GenBank) N-acetylglucosamine-specific PTS transporter subunit IIBC [K02804; EC 2.7.1.193]
* ACE11G_10055: putative PEP-binding protein [K08483; EC 2.7.3.9]

This pathway is Phosphotransferase system (PTS) - Gordonia sp. PS3.
KEGG pathway gop02060
Class: Environmental Information Processing > Membrane transport
